PlantCoreMetabolism v2.0.0 (ljs1002/A-role-for-fermentation-in-aerobic-conditions-as-revealed-by-computational-analysis): argininebiosynthesisIV
Organism: an organism or community that the file does not name
4 reactions.

1. ORNITHINE-GLU-AMINOTRANSFERASE-RXN:Ornithine--oxo-acid aminotransferase (ORNITHINE_GLU_AMINOTRANSFERASE_RXN_m), EC 2.6.1.13
   L-ORNITHINE + 2-KETOGLUTARATE <=> L-Glutamate + L GLUTAMATE GAMMA SEMIALDEHYDE  (mitochondrion)

2. ORNCARBAMTRANSFER-RXN:Ornithine carbamoyltransferase (ORNCARBAMTRANSFER_RXN_p), EC 2.1.3.3
   L-ORNITHINE + CARBAMOYL-P <=> H+ + L-CITRULLINE + Pi  (plastid)

3. ARGSUCCINSYN-RXN:argininosuccinate synthetase (ARGSUCCINSYN_RXN_p), EC 6.3.4.5
   0.9 ATP + 0.1 aATP + L-ASPARTATE + L-CITRULLINE => 1.55 H+ + AMP + 0.45 bPPI + L-ARGININO-SUCCINATE + 0.55 PPi  (plastid)

4. ARGSUCCINLYA-RXN:Argininosuccinate lyase (ARGSUCCINLYA_RXN_p), EC 4.3.2.1
   L-ARGININO-SUCCINATE => 0.07 ARG + 0.93 L-Arginine + Fumarate + 0.07 H+  (plastid)